One subsystem of EMBL GEMs Alkaliphilus transvaalensis ATCC 700919, a genome-scale metabolic model of Alkaliphilus transvaalensis ATCC 700919: 3 reactions and 2 genes.
The model file names no subsystems; reactions are grouped by the subsystem or pathway that their identifiers have in BiGG, VMH, KEGG or MetaCyc, so a group may be only a fragment of its pathway.

- Acetyl-CoA + H2O + 2,3,4,5-Tetrahydrodipicolinate → CoA + N-Acetyl-L-2-amino-6-oxopimelate in the cytosol. L-2,3,4,5-tetrahydrodipicolinate N2-acetyltransferase (EC 2.3.1.89), encoded by WP_026476113.1.
- L-Glutamate + N-Acetyl-L-2-amino-6-oxopimelate ⇌ 2-Oxoglutarate + N6-Acetyl-LL-2,6-diaminoheptanedioate in the cytosol. E N-acetyl-L,L-diaminopimelate aminotransferase (EC 2.6.1.-), encoded by WP_026478019.1.
- H2O + N6-Acetyl-LL-2,6-diaminoheptanedioate ⇌ LL-2,6-Diaminoheptanedioate + Acetate in the cytosol. N-acetyl-L,L-diaminopimelate deacetylase (EC 3.5.1.47), no gene assigned.

Subsystem: Lysine biosynthesis